A KEGG organism pathway
Organism: Enterobacter sp. R4-368 (Prokaryotes > Bacteria > Enterobacteria > Enterobacter)
Derived from the reference map by orthology, which does not show that the pathway is active here.

## Reactions
- L-Selenocysteine => L-Alanine + Hydrogen selenide. L-Selenocysteine + Reduced acceptor <=> Hydrogen selenide + L-Alanine + Acceptor (R03599, EC 4.4.1.16). Catalysed by cysteine desulfurase / selenocysteine lyase: H650_04145.
- Hydrogen selenide => Selenophosphoric acid. ATP + Hydrogen selenide + H2O <=> AMP + Selenophosphoric acid + Orthophosphate (R03595, EC 2.7.9.3). Catalysed by selenide, water dikinase: H650_04455.
- L-Seryl-tRNA(Sec) + Selenophosphoric acid => L-Selenocysteinyl-tRNA(Sec). L-Seryl-tRNA(Sec) + Selenophosphoric acid <=> L-Selenocysteinyl-tRNA(Sec) + Orthophosphate (R08219, EC 2.9.1.1). Catalysed by L-seryl-tRNA(Ser) seleniumtransferase: H650_14340, H650_17880.
- Selenate => Adenylyl selenate. ATP + Selenate <=> Diphosphate + Adenylyl selenate (R04929, EC 2.7.7.4). Catalysed by sulfate adenylyltransferase subunit 1: cysN (H650_10220); sulfate adenylyltransferase subunit 2: H650_10225.
- Se-Methyl-L-selenocysteine => Methaneselenol. Se-Methyl-L-selenocysteine + H2O <=> Pyruvate + Ammonia + Methaneselenol (R09366, EC 4.4.1.1). Catalysed by cystathionine gamma-lyase: H650_10525.
- L-Selenocysteine => L-Selenocystathionine. O-Phosphorylhomoserine + L-Selenocysteine <=> L-Selenocystathionine + Orthophosphate (R04944, EC 2.5.1.48). Catalysed by cystathionine gamma-synthase: H650_15815.
- L-Selenocystathionine => Selenohomocysteine. L-Selenocystathionine + H2O <=> Selenohomocysteine + Ammonia + Pyruvate (R04941, EC 4.4.1.13). Catalysed by cysteine-S-conjugate beta-lyase: H650_11515; cysteine-S-conjugate beta-lyase: H650_03875.
- Selenohomocysteine => L-Selenomethionine. Selenohomocysteine + 5-Methyltetrahydropteroyltri-L-glutamate <=> L-Selenomethionine + Tetrahydropteroyltri-L-glutamate (R09365, EC 2.1.1.13, 2.1.1.14). Catalysed by 5-methyltetrahydrofolate--homocysteine methyltransferase: metH (H650_16685); 5-methyltetrahydropteroyltriglutamate--homocysteine methyltransferase: H650_16275.
- L-Selenomethionine => Methaneselenol. L-Selenomethionine + H2O <=> Methaneselenol + Ammonia + 2-Oxobutanoate (R04770, EC 4.4.1.1). Catalysed by cystathionine gamma-lyase: H650_10525.
- L-Selenomethionine => Selenomethionyl-tRNA(Met). ATP + L-Selenomethionine + tRNA(Met) <=> AMP + Diphosphate + Selenomethionyl-tRNA(Met) (R04773, EC 6.1.1.10). Catalysed by methionyl-tRNA synthetase: metG (H650_06365).
- L-Selenocysteine => L-Selenocystathionine. O-Succinyl-L-homoserine + L-Selenocysteine <=> L-Selenocystathionine + Succinate (R04946, EC 2.5.1.48). Catalysed by cystathionine gamma-synthase: H650_15815.
- Selenate => Selenite. Selenite + H2O + Ferricytochrome c <=> Selenate + Ferrocytochrome c (R07229, EC 1.97.1.9). Catalysed by Tat-targeted selenate reductase subunit YnfE: H650_03555.
- Selenite => Hydrogen selenide. Hydrogen selenide + 3 NADP+ + 3 H2O <=> Selenite + 3 NADPH + 5 H+ (R03596, EC 1.8.1.9). Catalysed by thioredoxin reductase (NADPH): H650_23300.
- Methylselenic acid => Methaneselenol. 2 NADPH + 2 H+ + Methylselenic acid <=> 2 NADP+ + 2 H2O + Methaneselenol (R09372, EC 1.8.1.9). Catalysed by thioredoxin reductase (NADPH): H650_23300.

Name of this pathway: Selenocompound metabolism - Enterobacter sp. R4-368
KEGG pathway enr00450
Class: Metabolism > Metabolism of other amino acids
